Folate biosynthesis in Cloacibacillus porcorum (metagenomic species pangenome msp_0279)
Subsystem of Gut microbiome atlas model msp_0279, a genome-scale metabolic model of Cloacibacillus porcorum (metagenomic species pangenome msp_0279). It holds 14 reactions.
The model file names no subsystems; reactions are grouped by the subsystem or pathway that their identifiers have in BiGG, VMH, KEGG or MetaCyc, so a group may be only a fragment of its pathway.

- H2O + GTP => Formamidopyrimidine nucleoside triphosphate in the cytosol. GTP 7,8-8,9-dihydrolase (EC 3.5.4.16), no gene assigned.
- H2O + Formamidopyrimidine nucleoside triphosphate <=> Formate + H+ + 2,5-Diaminopyrimidine nucleoside triphosphate in the cytosol. Formamidopyrimidine nucleoside triphosphate 7,8-8,9-dihydrolase (EC 3.5.4.16), no gene assigned.
- 2,5-Diaminopyrimidine nucleoside triphosphate <=> 2,5-Diamino-6-(5'-triphosphoryl-3',4'-trihydroxy-2'-oxopentyl)- amino-4-oxopyrimidine in the cytosol. GTP 7,8-8,9-dihydrolase (EC 3.5.4.16, 6.-.-.-), no gene assigned.
- 2,5-Diamino-6-(5'-triphosphoryl-3',4'-trihydroxy-2'-oxopentyl)- amino-4-oxopyrimidine => H2O + 7,8-Dihydroneopterin 3'-triphosphate in the cytosol. 2-Amino-4-hydroxy-6-(erythro-1,2,3-trihydroxypropyl) (EC 3.5.4.16), no gene assigned.
- 7,8-Dihydroneopterin 3'-triphosphate <=> H+ + Triphosphate + 6-Pyruvoyltetrahydropterin in the cytosol. 2-Amino-4-hydroxy-6-(erythro-1,2,3-trihydroxypropyl) (EC 4.2.3.12), no gene assigned.
- 3 H2O + 7,8-Dihydroneopterin 3'-triphosphate => 3 Phosphate + 3 H+ + Dihydroneopterin in the cytosol. 2-Amino-4-hydroxy-6-(erythro-1,2,3-trihydroxypropyl) (EC 3.1.3.1), no gene assigned.
- Dihydroneopterin <=> Glycolaldehyde + 6-hydroxymethyl dihydropterin in the cytosol. 2-Amino-4-hydroxy-6-(D-erythro-1,2,3-trihydroxypropyl)-7,8- (EC 4.1.2.25), no gene assigned.
- ABEE + 6-hydroxymethyl dihydropterin => H2O + Dihydropteroate in the cytosol. 2-Amino-4-hydroxy-6-hydroxymethyl-7,8-dihydropteridine:4- (EC 2.5.1.15), no gene assigned.
- ATP + L-Glutamate + Dihydropteroate => ADP + Phosphate + H+ + Dihydrofolate in the cytosol. 7,8-dihydropteroate:L-glutamate ligase (ADP-forming) (EC 6.3.2.12, 6.3.2.17), no gene assigned.
- ATP + 6-hydroxymethyl dihydropterin => AMP + 2-Amino-4-hydroxy-6-hydroxymethyl-7-8-dihydropteridinediphosphate in the cytosol. ATP:2-amino-4-hydroxy-6-hydroxymethyl-7,8-dihydropteridine (EC 2.7.6.3), no gene assigned.
- ABEE + 2-Amino-4-hydroxy-6-hydroxymethyl-7-8-dihydropteridinediphosphate => PPi + Dihydropteroate in the cytosol. 2-Amino-4-hydroxy-6-hydroxymethyl-7,8-dihydropteridine- (EC 2.5.1.15), no gene assigned.
- ATP + L-Glutamate + Tetrahydrofolate => ADP + Phosphate + H+ + THF-L-glutamate in the cytosol. Tetrahydrofolate:L-glutamate gamma-ligase (ADP-forming) (EC 6.3.2.17), no gene assigned.
- NADH + H+ + Dihydrobiopterin => NAD + Tetrahydrobiopterin in the cytosol. NADH:6,7-dihydropteridine oxidoreductase (EC 1.5.1.34), no gene assigned.
- NADPH + H+ + Dihydrobiopterin => NADP + Tetrahydrobiopterin in the cytosol. NADPH:6,7-dihydropteridine oxidoreductase (EC 1.5.1.34), no gene assigned.